Path2Models BMID000000142747: Tryptophan metabolism
Organism: Leptospira interrogans serogroup Icterohaemorrhagiae serovar Lai (strain IPAV)
5 reactions and 8 genes.
The model assigns no subsystems; reactions are grouped by the KEGG pathway of their KEGG reaction, so a group may be only a fragment of its pathway. Arrows are two-way because the pipeline did not curate directions.

- H2O + crotonoyl-CoA(4-) <=> (S)-3-hydroxybutanoyl-CoA(4-) in the intracellular. (S)-3-Hydroxybutanoyl-CoA hydro-lyase (EC 4.2.1.-, 4.2.1.116, 4.2.1.17, 4.2.1.55), encoded by LIF_A0836 or LIF_A0972.
- CoA + acetoacetyl-CoA(4-) <=> 2 acetyl-CoA(4-) in the intracellular. Acetyl-CoA:acetyl-CoA C-acetyltransferase (EC 2.3.1.16, 2.3.1.9), encoded by LIF_A0390 or LIF_A2529 or LIF_A3297.
- 2 H(+) + 2 hydrogen peroxide + 2 superoxide + Cinnavalininate <=> 2 3-hydroxyanthranilate + 4 dioxygen in the intracellular. R02670 (EC 1.11.1.21, 1.11.1.6), encoded by LIF_A1493.
- CoA + 2-oxoadipate(2-) + NAD(+) <=> NADH(2-) + CO(2) + glutaryl-CoA(5-) in the intracellular. 2-oxoadipate dehydrogenase complex (EC 1.2.1.52, 1.2.4.2, 1.8.1.4, 2.3.1.61), encoded by LIF_A0993.
- H2O + indole-3-acetamide <=> NH4(+) + indole-3-acetate in the intracellular. Indole-3-acetamide amidohydrolase (EC 3.5.1.4), encoded by LIF_A1072.